One subsystem of AGORA2 Staphylococcus aureus M1015, a genome-scale metabolic model of Staphylococcus aureus M1015, version 2.01: 8 reactions and 8 genes.

1. L-alanine dehydrogenase, EC 1.4.1.1
   L-alanine + H2O + NAD+ => H+ + NADH + Ammonium + Pyruvate  (cytosol)
   Genes: 1158709.3.1482.peg or 1158709.3.1813.peg

2. Alanine Racemase, EC 5.1.1.1
   L-alanine <=> D-alanine  (cytosol)
   Genes: 1158709.3.2088.peg

3. D-alanine--D-alanine ligase (EC 6.3.2.4)
   2 D-alanine + ATP => ADP + D-Alanyl-D-alanine + H+ + phosphate  (cytosol)

4. Argininosuccinate Lyase, EC 4.3.2.1
   N(omega)-(L-Arginino)succinate <=> L-arginine + Fumarate  (cytosol)
   Genes: 1158709.3.2010_25.peg or 1158709.3.997_26.peg

5. Argininosuccinate Synthase, EC 6.3.4.5
   L-aspartate + ATP + L-citrulline => AMP + N(omega)-(L-Arginino)succinate + H+ + Diphosphate  (cytosol)
   Genes: 1158709.3.998_23.peg

6. Asparagine Synthase (Glutamine-Hydrolysing), EC 6.3.5.4
   L-aspartate + ATP + L-glutamine + H2O => AMP + L-asparagine + L-glutamate + H+ + Diphosphate  (cytosol)

7. L-Asparagine Amidohydrolase / Cyanoamino Acid Metabolism / Nitrogen Metabolism Ec:3.5.1.1 Ec:3.5.1.38
   L-asparagine + H2O => L-aspartate + Ammonium  (cytosol)
   Genes: 1158709.3.1520_15.peg

8. Aspartate Transaminase, EC 2.6.1.1
   2-Oxoglutarate + L-aspartate <=> L-glutamate + Oxaloacetate  (cytosol)
   Genes: 1158709.3.2039.peg

Subsystem: Alanine and aspartate metabolism